# C5-Branched dibasic acid metabolism - Dietzia sp. DQ12-45-1b
KEGG pathway did00660
Organism: Dietzia sp. DQ12-45-1b (Prokaryotes > Bacteria > Actinomycetota > Dietzia)
Genes are placed on KEGG's reference pathway by orthology. The organism may not use every step.
Only part of this genome's gene assignments is listed here.
Class: Metabolism > Carbohydrate metabolism

Reactions
  Pyruvate => (S)-2-Acetolactate. (S)-2-Acetolactate + CO2 <=> 2 Pyruvate (R00226, EC 2.2.1.6). Catalysed by acetolactate synthase I/II/III large subunit: GJR88_03006.
